One subsystem of Path2Models BMID000000142783, a genome-scale metabolic model of Listeria monocytogenes SLCC2755: 19 reactions and 23 genes.
The model assigns no subsystems; reactions are grouped by the KEGG pathway of their KEGG reaction, so a group may be only a fragment of its pathway. Arrows are two-way because the pipeline did not curate directions.

1. Acetyl-CoA:acetyl-CoA C-acetyltransferase, EC 2.3.1.16, 2.3.1.9
   CoA + acetoacetyl-CoA(4-) ⇌ 2 acetyl-CoA(4-)  (intracellular)
   Genes: LMOSLCC2755_1419
   KEGG R00238

2. 3-Oxopropanoate:NAD+ oxidoreductase (decarboxylating, CoA-acetylating), EC 1.2.1.-, 1.2.1.18, 1.2.1.27
   CoA + 3-oxopropanoate + NAD(+) ⇌ NADH(2-) + CO(2) + acetyl-CoA(4-)  (intracellular)
   Genes: LMOSLCC2755_0381
   KEGG R00705

3. 3-Oxopropanoate:NADP+ oxidoreductase (decarboxylating, CoA-acetylating), EC 1.2.1.-, 1.2.1.18
   CO(2) + acetyl-CoA(4-) + NADPH ⇌ CoA + 3-oxopropanoate + NADP(+)  (intracellular)
   Genes: LMOSLCC2755_0381
   KEGG R00706

4. 3-oxopropanoate:NADP+ oxidoreductase (CoA-malonylating), EC 1.2.1.-, 1.2.1.18, 1.2.1.75
   H(+) + malonyl-CoA(5-) + NADPH ⇌ CoA + 3-oxopropanoate + NADP(+)  (intracellular)
   Genes: LMOSLCC2755_0381
   KEGG R00740

5. Acetyl-CoA:propanoate CoA-transferase, EC 2.8.3.1
   acetate + propionyl-CoA(4-) ⇌ acetyl-CoA(4-) + propionate  (intracellular)
   Genes: LMOSLCC2755_2239
   KEGG R00928

6. Acetyl-CoA:carbon-dioxide ligase (ADP-forming), EC 6.4.1.2
   H(+) + malonyl-CoA(5-) + ADP + phosphate ⇌ acetyl-CoA(4-) + ATP + bicarbonate  (intracellular)
   Genes: LMOSLCC2755_1358 or LMOSLCC2755_1359 or LMOSLCC2755_1580 or LMOSLCC2755_1581
   KEGG R00742

7. ATP:propanoate adenylyltransferase, EC 2.8.3.1, 6.2.1.1, 6.2.1.17
   H(+) + ATP + propionate ⇌ diphosphate(3-) + propanoyl-AMP(1-)  (intracellular)
   Genes: LMOSLCC2755_2743
   KEGG R01354

8. Propionyladenylate:CoA propionyltransferase, EC 6.2.1.1, 6.2.1.17
   H(+) + AMP + propionyl-CoA(4-) ⇌ CoA + propanoyl-AMP(1-)  (intracellular)
   Genes: LMOSLCC2755_2743
   KEGG R00926

9. ATP:propanoate phosphotransferase, EC 2.7.2.1, 2.7.2.15
   ATP + propionate ⇌ propanoyl phosphate + ADP  (intracellular)
   Genes: LMOSLCC2755_1160 or LMOSLCC2755_1589
   KEGG R01353

10. propanoyl-CoA:phosphate propanoyltransferase, EC 2.3.1.8, 2.3.1.n10
   CoA + propanoyl phosphate ⇌ propionyl-CoA(4-) + phosphate  (intracellular)
   Genes: LMOSLCC2755_2166 or LMOSLCC2755_1152
   KEGG R00921

11. (S)-Methylmalonate semialdehyde:NAD+ oxidoreductase (CoA-propanoylating), EC 1.2.1.27
   CoA + NAD(+) + (S)-methylmalonate semialdehyde ⇌ NADH(2-) + CO(2) + propionyl-CoA(4-)  (intracellular)
   Genes: LMOSLCC2755_0381
   KEGG R00935

12. Propane-1,3-diol:NAD+ 1-oxidoreductase, EC 1.1.1.1, 1.1.1.202
   H(+) + NADH(2-) + propanal ⇌ propan-1-ol + NAD(+)  (intracellular)
   Genes: LMOSLCC2755_1158
   KEGG R02377

13. propanal:NAD+ oxidoreductase (CoA-acylating), EC 1.2.1.10, 1.2.1.27
   H(+) + NADH(2-) + propionyl-CoA(4-) ⇌ CoA + NAD(+) + propanal  (intracellular)
   Genes: LMOSLCC2755_1157
   KEGG R09097

14. 3-Oxopropanoate:NAD+ oxidoreductase (decarboxylating, CoA-acetylating), EC 1.2.1.18
   H(+) + NADH(2-) + (R)-methylmalonyl-CoA(5-) ⇌ CoA + NAD(+) + (S)-methylmalonate semialdehyde  (intracellular)
   Genes: LMOSLCC2755_0381
   KEGG R03381

15. 2-Hydroxybutyrate:NAD+ oxidoreductase, EC 1.1.1.27
   H(+) + NADH(2-) + 2-oxobutanoate ⇌ 2-hydroxybutyrate + NAD(+)  (intracellular)
   Genes: LMOSLCC2755_0208 or LMOSLCC2755_1541 or LMOSLCC2755_1679
   KEGG R01000

16. propane-1,2-diol hydro-lyase, EC 4.2.1.28
   H2O + propanal ⇌ propane-1,2-diol  (intracellular)
   Genes: LMOSLCC2755_1145 or LMOSLCC2755_1146 or LMOSLCC2755_1147
   KEGG R02376

17. propanoyl-CoA:formate C-propanoyltransferase, EC 2.3.1.54
   formate + propionyl-CoA(4-) ⇌ CoA + 2-oxobutanoate  (intracellular)
   Genes: LMOSLCC2755_1410 or LMOSLCC2755_1977
   KEGG R06987

18. lactoyl-CoA:propanoate CoA-transferase, EC 2.8.3.1
   (S)-lactate + propionyl-CoA(4-) ⇌ lactoyl-CoA(4-) + propionate  (intracellular)
   Genes: LMOSLCC2755_2239
   KEGG R01449

19. glycerone-phosphate phosphate-lyase (methylglyoxal-forming), EC 4.2.3.3
   methylglyoxal + phosphate ⇌ glycerone phosphate  (intracellular)
   Genes: LMOSLCC2755_1966
   KEGG R01016

Subsystem: Propanoate metabolism